Pentose phosphate pathway in Weissella oryzae
Subsystem of 1129792.0 (lanl/friendlyNets), a genome-scale metabolic model of Weissella oryzae. It holds 10 reactions and 12 genes.
The model file names no subsystems; reactions are grouped by the subsystem or pathway that their identifiers have in BiGG, VMH, KEGG or MetaCyc, so a group may be only a fragment of its pathway.

1. ATP:D-ribose 5-phosphotransferase (rxn00772_c0), EC 2.7.1.15
   ATP + D-Ribose => ADP + H+ + ribose-5-phosphate  (cytosol)
   Genes: GAK31316.1 or GAK30874.1

2. D-ribose-5-phosphate aldose-ketose-isomerase (rxn00777_c0), EC 5.3.1.6
   ribose-5-phosphate <=> D-Ribulose5-phosphate  (cytosol)
   Genes: GAK30944.1

3. D-Ribulose-5-phosphate 3-epimerase (rxn01116_c0), EC 5.1.3.1
   D-Ribulose5-phosphate <=> D-Xylulose5-phosphate  (cytosol)
   Genes: GAK30664.1

4. D-Xylulose 5-phosphate D-glyceraldehyde-3-phosphate-lyase (adding phosphate; acetyl-phosphate-forming) (rxn01187_c0), EC 4.1.2.22, 4.1.2.9
   Phosphate + D-Xylulose5-phosphate => H2O + Glyceraldehyde3-phosphate + Acetylphosphate  (cytosol)
   Genes: GAK30056.1

5. ATP:D-ribose-5-phosphate diphosphotransferase (rxn00770_c0), EC 2.7.6.1
   ATP + ribose-5-phosphate <=> AMP + H+ + PRPP  (cytosol)
   Genes: GAK30519.1 or GAK30934.1

6. ATP:2-dehydro-3-deoxy-D-gluconate 6-phosphotransferase (rxn01123_c0), EC 2.7.1.178, 2.7.1.45
   2-keto-3-deoxygluconate + ATP => 2-Keto-3-deoxy-6-phosphogluconate + ADP + H+  (cytosol)
   Genes: GAK31797.1

7. 6-Phospho-D-glucono-1,5-lactone lactonohydrolase (rxn01476_c0), EC 3.1.1.31
   6-phospho-D-glucono-1-5-lactone + H2O => H+ + 6-Phospho-D-gluconate  (cytosol)
   Genes: GAK30298.1

8. 6-Phospho-D-gluconate:NADP+ 2-oxidoreductase (decarboxylating) (rxn01115_c0), EC 1.1.1.351, 1.1.1.44
   NADP + 6-Phospho-D-gluconate => NADPH + CO2 + D-Ribulose5-phosphate  (cytosol)
   Genes: GAK30989.1 or GAK30987.1

9. Deoxyribokinase (rxn01987_c0), EC 2.7.1.15
   deoxyribose-5-phosphate + ADP + H+ <=> Thyminose + ATP  (cytosol)
   Genes: GAK31316.1 or GAK30874.1

10. ATP:D-Gluconate 6-phosphotransferase (rxn01275_c0), EC 2.7.1.12
   ATP + GLCN => ADP + H+ + 6-Phospho-D-gluconate  (cytosol)
   Genes: GAK30493.1